One subsystem of Lactobacillus reuteri strain KLR2003 (Tjmoutinho/Lactobacillus), a genome-scale metabolic model of Limosilactobacillus reuteri: 12 reactions and 10 genes.
The model file names no subsystems; reactions are grouped by the subsystem or pathway that their identifiers have in BiGG, VMH, KEGG or MetaCyc, so a group may be only a fragment of its pathway.

1. 2,3-Dihydroxy-3-methylbutanoate hydro-lyase, EC 4.2.1.9
   2,3-Dihydroxy-isovalerate => H2O + 3-Methyl-2-oxobutanoate  (cytosol)
   Genes: 1598_._297_._peg_._1461 or 1598_._297_._peg_._1464

2. 5,10-Methylenetetrahydrofolate:3-methyl-2-oxobutanoate hydroxymethyltransferase, EC 2.1.2.11
   H2O + 3-Methyl-2-oxobutanoate + 5-10-Methylenetetrahydrofolate <=> Tetrahydrofolate + 2-Dehydropantoate  (cytosol)
   Genes: 1598_._297_._peg_._334

3. (R)-Pantoate:NADP+ 2-oxidoreductase, EC 1.1.1.169
   NADP + Pantoate <=> NADPH + H+ + 2-Dehydropantoate  (cytosol)
   Genes: (1598_._297_._peg_._1034 or 1598_._297_._peg_._2103 or 1598_._297_._peg_._619) or (1598_._297_._peg_._1034 or 1598_._297_._peg_._2103 or 1598_._297_._peg_._619)

4. ATP:pantothenate 4'-phosphotransferase, EC 2.7.1.33
   ATP + PAN <=> ADP + H+ + 4-phosphopantothenate  (cytosol)
   Genes: 1598_._297_._peg_._843 or 1598_._297_._peg_._843

5. (R)-4'-Phosphopantothenate:L-cysteine ligase, EC 6.3.2.5
   CTP + L-Cysteine + 4-phosphopantothenate => PPi + CMP + 2 H+ + (R)-4'-Phosphopantothenoyl-L-cysteine  (cytosol)
   Genes: 1598_._297_._peg_._1131

6. ATP:pantothenate 4'-phosphotransferase, EC 2.7.1.33
   ATP + N-Pantothenoylcysteine <=> ADP + H+ + (R)-4'-Phosphopantothenoyl-L-cysteine  (cytosol)
   Genes: 1598_._297_._peg_._843

7. N-[(R)-4'-Phosphopantothenoyl]-L-cysteine carboxy-lyase, EC 4.1.1.36
   H+ + (R)-4'-Phosphopantothenoyl-L-cysteine => CO2 + Phosphopantetheine  (cytosol)
   Genes: 1598_._297_._peg_._1131 and 1598_._297_._peg_._1131

8. ATP:pantetheine-4'-phosphate adenylyltransferase, EC 2.7.7.3
   ATP + Phosphopantetheine <=> PPi + Dephospho-CoA  (cytosol)
   Genes: 1598_._297_._peg_._193

9. ATP:dephospho-CoA 3'-phosphotransferase, EC 2.7.1.24
   ATP + Dephospho-CoA => ADP + CoA + H+  (cytosol)
   Genes: 1598_._297_._peg_._502

10. ATP:pantothenate 4'-phosphotransferase, EC 2.7.1.33, 2.7.1.34
   ATP + Pantetheine <=> ADP + H+ + Phosphopantetheine  (cytosol)
   Genes: 1598_._297_._peg_._843

11. (R)-4'-Phosphopantothenate:L-cysteine ligase, EC 6.3.2.5, 6.3.2.51
   ATP + L-Cysteine + 4-phosphopantothenate => PPi + AMP + 2 H+ + (R)-4'-Phosphopantothenoyl-L-cysteine  (cytosol)
   Genes: 1598_._297_._peg_._1131

12. CoA:apo-[acyl-carrier-protein] pantetheinephosphotransferase, EC 2.7.8.-, 2.7.8.7
   CoA + apo-ACP => Adenosine 3-5-bisphosphate + ACP  (cytosol)

Genes: 1598_._297_._peg_._1131, 1598_._297_._peg_._1461, 1598_._297_._peg_._1464, 1598_._297_._peg_._502, 1598_._297_._peg_._193, 1598_._297_._peg_._843, 1598_._297_._peg_._1034, 1598_._297_._peg_._2103, 1598_._297_._peg_._619, 1598_._297_._peg_._334

Subsystem: Pantothenate and CoA biosynthesis